C_beijerinckii_13821 (DriesClose/Validation-PaRMMoSaHN): palmitate biosynthesis II (type II fatty acid synthase)
Organism: an organism or community that the file does not name
95 reactions and 13 genes.

1. Butanoate:CoA ligase (AMP-forming) (rxn00873_c0), EC 6.2.1.3
   ATP + CoA + Butyrate => PPi + H+ + AMP + Butyryl-CoA  (cytosol)
   Genes: EGBHEG_01720

2. Palmitate:CoA ligase (AMP-forming) (rxn00947_c0), EC 6.2.1.3
   ATP + CoA + Palmitate => PPi + H+ + AMP + Palmitoyl-CoA  (cytosol)
   Genes: EGBHEG_01720

3. FACOAL140(ISO) (rxn05247_c0), EC 6.2.1.3
   ATP + CoA + fa1 => PPi + AMP + fa1coa  (cytosol)
   Genes: EGBHEG_01720

4. FACOAL150(anteiso) (rxn05248_c0), EC 6.2.1.3
   ATP + CoA + fa4 => PPi + AMP + fa4coa  (cytosol)
   Genes: EGBHEG_01720

5. FACOAL150(ISO) (rxn05249_c0), EC 6.2.1.3
   ATP + CoA + fa3 => PPi + AMP + fa3coa  (cytosol)
   Genes: EGBHEG_01720

6. FACOAL160(ISO) (rxn05250_c0), EC 6.2.1.3
   ATP + CoA + fa6 => PPi + AMP + fa6coa  (cytosol)
   Genes: EGBHEG_01720

7. FACOAL170(anteiso) (rxn05251_c0), EC 6.2.1.3
   ATP + CoA + fa12 => PPi + AMP + fa12coa  (cytosol)
   Genes: EGBHEG_01720

8. FACOAL170(ISO) (rxn05252_c0), EC 6.2.1.3
   ATP + CoA + fa11 => PPi + AMP + fa11coa  (cytosol)
   Genes: EGBHEG_01720

9. Dodecanoyl-[acyl-carrier protein]:malonyl-CoA C-acyltransferase(decarboxylating, oxoacyl- and enoyl-reducing) (rxn05324_c0), EC 1.3.1.9
   H+ + NADH + (2E)-Dodecenoyl-[acp] => NAD + Dodecanoyl-ACP  (cytosol)
   Genes: EGBHEG_01665 or EGBHEG_01720

10. dodecanoyl-[acyl-carrier-protein]:malonyl-[acyl-carrier-protein] C-acyltransferase (decarboxylating) (rxn05345_c0), EC 2.3.1.179, 2.3.1.41
   H+ + Dodecanoyl-ACP + Malonyl-acyl-carrierprotein- => CO2 + 3-oxotetradecanoyl-acp + ACP  (cytosol)
   Genes: EGBHEG_01720 or EGBHEG_11405 or EGBHEG_18875 or EGBHEG_18895 or EGBHEG_25505 or EGBHEG_25510 or EGBHEG_25580

11. (3R)-3-Hydroxytetradecanoyl-[acyl-carrier-protein]:NADP+ oxidoreductase (rxn05342_c0), EC 2.3.1.86
   NADP + HMA <=> H+ + NADPH + 3-oxotetradecanoyl-acp  (cytosol)
   Genes: EGBHEG_01720 or EGBHEG_12445 or EGBHEG_14800

12. Dodecanoyl-[acyl-carrier-protein] hydrolase (rxn06556_c0), EC 3.1.2.21
   H2O + Dodecanoyl-ACP => H+ + ACP + ddca  (cytosol)
   Genes: EGBHEG_07090 or EGBHEG_20760

13. acyl-coenzyme A ligase (rxn09452_c0), EC 6.2.1.3
   ATP + CoA + ddca => PPi + H+ + AMP + Lauroyl-CoA  (cytosol)
   Genes: EGBHEG_01720

14. (3R)-3-Hydroxybutanoyl-[acyl-carrier-protein] hydro-lyase (rxn05329_c0), EC 4.2.1.59, 4.2.1.58, 4.2.1.60, 4.2.1.61
   (R)-3-Hydroxybutanoyl-[acyl-carrier protein] => H2O + But-2-enoyl-[acyl-carrier protein]  (cytosol)
   Genes: EGBHEG_18905

15. Butyryl-[acyl-carrier protein]:malonyl-CoA C-acyltransferase(decarboxylating, oxoacyl- and enoyl-reducing) (rxn05322_c0), EC 1.3.1.9
   H+ + NADH + But-2-enoyl-[acyl-carrier protein] => NAD + Butyryl-ACP  (cytosol)
   Genes: EGBHEG_01665 or EGBHEG_01720

16. butyryl-[acyl-carrier protein]:malonyl-[acyl-carrier-protein] C-acyltransferase (decarboxylating) (rxn05346_c0), EC 2.3.1.179, 2.3.1.41
   H+ + Butyryl-ACP + Malonyl-acyl-carrierprotein- => CO2 + 3-Oxohexanoyl-[acp] + ACP  (cytosol)
   Genes: EGBHEG_01720 or EGBHEG_11405 or EGBHEG_18875 or EGBHEG_18895 or EGBHEG_25505 or EGBHEG_25510 or EGBHEG_25580

17. (3R)-3-Hydroxyhexanoyl-[acyl-carrier-protein]:NADP+ oxidoreductase (rxn05337_c0), EC 2.3.1.86
   NADP + D-3-Hydroxyhexanoyl-[acp] <=> H+ + NADPH + 3-Oxohexanoyl-[acp]  (cytosol)
   Genes: EGBHEG_01720 or EGBHEG_12445 or EGBHEG_14800

18. 3-hydroxyacyl-[acyl-carrier-protein] dehydratase (n-C4:0) (rxn07981_c0), EC 4.2.1.59, 4.2.1.58, 4.2.1.60, 4.2.1.61
   (R)-3-Hydroxyacyl-[acyl-carrier protein] <=> H2O + But-2-enoyl-[acyl-carrier protein]  (cytosol)
   Genes: EGBHEG_18905

19. (3R)-3-Hydroxybutanoyl-[acyl-carrier-protein] hydro-lyase (rxn05330_c0), EC 2.3.1.86
   D-3-Hydroxyhexanoyl-[acp] <=> H2O + (2E)-Hexenoyl-[acp]  (cytosol)
   Genes: EGBHEG_01720 or EGBHEG_18905

20. Hexanoyl-[acyl-carrier protein]:malonyl-CoA C-acyltransferase(decarboxylating, oxoacyl- and enoyl-reducing) (rxn05326_c0), EC 1.3.1.9
   H+ + NADH + (2E)-Hexenoyl-[acp] => NAD + Hexanoyl-ACP  (cytosol)
   Genes: EGBHEG_01665 or EGBHEG_01720

21. hexanoyl-[acyl-carrier protein]:malonyl-[acyl-carrier-protein] C-acyltransferase (decarboxylating) (rxn05350_c0), EC 2.3.1.179, 2.3.1.41
   H+ + Hexanoyl-ACP + Malonyl-acyl-carrierprotein- => CO2 + 3-oxooctanoyl-acp + ACP  (cytosol)
   Genes: EGBHEG_01720 or EGBHEG_11405 or EGBHEG_18875 or EGBHEG_18895 or EGBHEG_25505 or EGBHEG_25510 or EGBHEG_25580

22. (3R)-3-Hydroxyoctanoyl-[acyl-carrier-protein]:NADP+ oxidoreductase (rxn05341_c0), EC 2.3.1.86
   NADP + (R)-3-Hydroxyoctanoyl-[acyl-carrier protein] <=> H+ + NADPH + 3-oxooctanoyl-acp  (cytosol)
   Genes: EGBHEG_01720 or EGBHEG_12445 or EGBHEG_14800

23. (3R)-3-Hydroxypalmitoyl-[acyl-carrier-protein] hydro-lyase (rxn05332_c0), EC 2.3.1.86
   R-3-hydroxypalmitoyl-acyl-carrierprotein- <=> H2O + (2E)-Hexadecenoyl-[acp]  (cytosol)
   Genes: EGBHEG_01720 or EGBHEG_18905

24. Hexadecanoyl-[acyl-carrier protein]:malonyl-CoA C-acyltransferase(decarboxylating, oxoacyl- and enoyl-reducing) (rxn05328_c0), EC 1.3.1.9
   H+ + NADH + (2E)-Hexadecenoyl-[acp] => NAD + hexadecanoyl-acp  (cytosol)
   Genes: EGBHEG_01665 or EGBHEG_01720

25. trans hexadecenoyl-[acp] reductase (rxn08392_c0), EC 1.3.1.9
   H+ + NADH + (2E)-Hexadecenoyl-[acp] => NAD + Palmitoyl-ACP  (cytosol)
   Genes: EGBHEG_01665

26. 3-oxoacyl-[acyl-carrier-protein] synthase (n-C18:0) (rxn08001_c0), EC 2.3.1.179, 2.3.1.41
   H+ + Malonyl-acyl-carrierprotein- + Palmitoyl-ACP => CO2 + ACP + 3-Oxooctadecanoyl-[acyl-carrier protein]  (cytosol)
   Genes: EGBHEG_11405 or EGBHEG_18895 or EGBHEG_25505 or EGBHEG_25510

27. 3-oxoacyl-[acyl-carrier-protein] reductase (n-C18:0) (rxn07992_c0), EC 1.1.1.100
   H+ + NADPH + 3-Oxooctadecanoyl-[acyl-carrier protein] <=> NADP + R-3-Hydroxyoctadecanoyl-acyl-carrierprotein-  (cytosol)
   Genes: EGBHEG_12445 or EGBHEG_14800

28. 3-hydroxyacyl-[acyl-carrier-protein] dehydratase (n-C18:0) (rxn07979_c0), EC 4.2.1.59, 4.2.1.58, 4.2.1.60, 4.2.1.61
   R-3-Hydroxyoctadecanoyl-acyl-carrierprotein- => H2O + trans-octadec-2-enoyl-[acyl-carrier protein]  (cytosol)
   Genes: EGBHEG_18905

29. (3R)-3-Hydroxybutanoyl-[acyl-carrier-protein] hydro-lyase (rxn05334_c0), EC 2.3.1.86
   (R)-3-Hydroxyoctanoyl-[acyl-carrier protein] => H2O + (2E)-Octenoyl-[acp]  (cytosol)
   Genes: EGBHEG_01720 or EGBHEG_18905

30. Octanoyl-[acyl-carrier protein]:malonyl-CoA C-acyltransferase(decarboxylating, oxoacyl- and enoyl-reducing) (rxn05325_c0), EC 1.3.1.9
   H+ + NADH + (2E)-Octenoyl-[acp] => NAD + Octanoyl-ACP  (cytosol)
   Genes: EGBHEG_01665 or EGBHEG_01720

31. Octanoyl-[acyl-carrier protein]:malonyl-[acyl-carrier-protein] C-acyltransferase (decarboxylating) (rxn05343_c0), EC 2.3.1.179, 2.3.1.41
   H+ + Octanoyl-ACP + Malonyl-acyl-carrierprotein- => CO2 + 3-oxodecanoyl-acp + ACP  (cytosol)
   Genes: EGBHEG_01720 or EGBHEG_11405 or EGBHEG_18875 or EGBHEG_18895 or EGBHEG_25505 or EGBHEG_25510 or EGBHEG_25580

32. (3R)-3-Hydroxydecanoyl-[acyl-carrier-protein]:NADP+ oxidoreductase (rxn05338_c0), EC 2.3.1.86
   H+ + NADPH + 3-oxodecanoyl-acp => NADP + (R)-3-Hydroxydecanoyl-[acyl-carrier protein]  (cytosol)
   Genes: EGBHEG_01720 or EGBHEG_12445 or EGBHEG_14800

33. (3R)-3-Hydroxybutanoyl-[acyl-carrier-protein] hydro-lyase (rxn05333_c0), EC 2.3.1.86
   (R)-3-Hydroxydecanoyl-[acyl-carrier protein] <=> H2O + (2E)-Decenoyl-[acp]  (cytosol)
   Genes: EGBHEG_01720 or EGBHEG_18905

34. Decanoyl-[acyl-carrier protein]:malonyl-CoA C-acyltransferase(decarboxylating, oxoacyl- and enoyl-reducing) (rxn05327_c0), EC 1.3.1.9
   H+ + NADH + (2E)-Decenoyl-[acp] => NAD + Decanoyl-ACP  (cytosol)
   Genes: EGBHEG_01665 or EGBHEG_01720

35. Decanoyl-[acyl-carrier protein]:malonyl-[acyl-carrier-protein] C-acyltransferase (decarboxylating) (rxn05348_c0), EC 2.3.1.179, 2.3.1.41
   H+ + Decanoyl-ACP + Malonyl-acyl-carrierprotein- => CO2 + 3-oxododecanoyl-acp + ACP  (cytosol)
   Genes: EGBHEG_01720 or EGBHEG_11405 or EGBHEG_18875 or EGBHEG_18895 or EGBHEG_25505 or EGBHEG_25510 or EGBHEG_25580

36. (3R)-3-Hydroxydodecanoyl-[acyl-carrier-protein]:NADP+ oxidoreductase (rxn05340_c0), EC 2.3.1.86
   NADP + D-3-Hydroxydodecanoyl-[acp] <=> H+ + NADPH + 3-oxododecanoyl-acp  (cytosol)
   Genes: EGBHEG_01720 or EGBHEG_12445 or EGBHEG_14800

37. fatty-acyl-ACP hydrolase (rxn08433_c0), EC 3.1.2.14
   H2O + Decanoyl-ACP => H+ + ACP + Decanoate  (cytosol)

38. fatty-acid--CoA ligase (decanoate), peroxisomal (rxn09453_c0), EC 6.2.1.3
   ATP + CoA + Decanoate => PPi + H+ + AMP + Decanoyl-CoA  (cytosol)
   Genes: EGBHEG_01720

39. fatty-acyl-ACP hydrolase (rxn08438_c0), EC 3.1.2.14
   H2O + Octanoyl-ACP => H+ + ACP + octanoate  (cytosol)

40. octanoyl-CoA ligase (rxn09444_c0), EC 6.2.1.3
   ATP + CoA + octanoate => PPi + H+ + AMP + Octanoyl-CoA  (cytosol)
   Genes: EGBHEG_01720

41. (3R)-3-Hydroxypalmitoyl-[acyl-carrier-protein] hydro-lyase (rxn05335_c0), EC 2.3.1.86
   HMA <=> H2O + (2E)-Tetradecenoyl-[acp]  (cytosol)
   Genes: EGBHEG_01720 or EGBHEG_18905

42. Tetradecanoyl-[acyl-carrier protein]:malonyl-CoA C-acyltransferase(decarboxylating, oxoacyl- and enoyl-reducing) (rxn05323_c0), EC 1.3.1.9
   H+ + NADH + (2E)-Tetradecenoyl-[acp] => NAD + Myristoyl-ACP  (cytosol)
   Genes: EGBHEG_01665 or EGBHEG_01720

43. Tetradecanoyl-[acyl-carrier protein]:malonyl-[acyl-carrier-protein] C-acyltransferase (decarboxylating) (rxn05344_c0), EC 2.3.1.179, 2.3.1.41
   H+ + Myristoyl-ACP + Malonyl-acyl-carrierprotein- => CO2 + 3-oxohexadecanoyl-acp + ACP  (cytosol)
   Genes: EGBHEG_01720 or EGBHEG_11405 or EGBHEG_18875 or EGBHEG_18895 or EGBHEG_25505 or EGBHEG_25510 or EGBHEG_25580

44. (3R)-3-Hydroxypalmitoyl-[acyl-carrier-protein]:NADP+ oxidoreductase (rxn05336_c0), EC 2.3.1.86
   NADP + R-3-hydroxypalmitoyl-acyl-carrierprotein- <=> H+ + NADPH + 3-oxohexadecanoyl-acp  (cytosol)
   Genes: EGBHEG_01720 or EGBHEG_12445 or EGBHEG_14800

45. fatty-acyl-ACP hydrolase (rxn08434_c0), EC 3.1.2.14
   H2O + Myristoyl-ACP => H+ + ACP + Myristic acid  (cytosol)

46. acyl-coenzyme A ligase (rxn05736_c0), EC 6.2.1.3
   ATP + CoA + Myristic acid => PPi + H+ + AMP + Myristoyl-CoA  (cytosol)
   Genes: EGBHEG_01720

47. (3R)-3-Hydroxybutanoyl-[acyl-carrier protein]:NADP+ oxidoreductase (rxn05339_c0), EC 2.3.1.86
   NADP + (R)-3-Hydroxybutanoyl-[acyl-carrier protein] <=> H+ + NADPH + Acetoacetyl-ACP  (cytosol)
   Genes: EGBHEG_01720 or EGBHEG_12445 or EGBHEG_14800

48. Acyl-[acyl-carrier-protein]:malonyl-[acyl-carrier-protein] C-acyltransferase (decarboxylating) (rxn05347_c0), EC 2.3.1.179, 2.3.1.41
   H+ + Malonyl-acyl-carrierprotein- + Acetyl-ACP => CO2 + Acetoacetyl-ACP + ACP  (cytosol)
   Genes: EGBHEG_01720 or EGBHEG_11405 or EGBHEG_18875 or EGBHEG_18895 or EGBHEG_25505 or EGBHEG_25510 or EGBHEG_25580

49. acyl-[acyl-carrier-protein]:NAD+ oxidoreductase (rxn05994_c0), EC 1.3.1.9
   H+ + NADH + trans-2,3-Dehydroacyl-[acyl-carrier protein] => NAD + Acyl-[acyl-carrier protein]  (cytosol)
   Genes: EGBHEG_01665

50. (3R)-3-Hydroxypalmitoyl-[acyl-carrier protein] hydro-lyase (rxn06698_c0), EC 4.2.1.59, 4.2.1.58, 4.2.1.60, 4.2.1.61
   R-3-hydroxypalmitoyl-acyl-carrierprotein- <=> H2O + 2-Hexadecenoyl-[acyl-carrier protein]  (cytosol)
   Genes: EGBHEG_18905

51. rxn07579 (rxn07579_c0), EC 1.3.1.9
   H+ + NADH + (2E)-Octadecenoyl-[acp] => NAD + Stearoyl-[acyl-carrier protein]  (cytosol)
   Genes: EGBHEG_01665

52. RXN-9548 (rxn34724_c0), EC 3.1.2.14
   H2O + Stearoyl-[acyl-carrier protein] => H+ + ACP + ocdca  (cytosol)

53. acyl-coenzyme A ligase (rxn09449_c0), EC 6.2.1.3
   ATP + CoA + ocdca => PPi + H+ + AMP + strcoa  (cytosol)
   Genes: EGBHEG_01720

54. 3-oxoacyl-[acyl-carrier-protein] synthase (n-C12:1) (rxn07997_c0), EC 2.3.1.179, 2.3.1.41
   H+ + Malonyl-acyl-carrierprotein- + cis-dec-3-enoyl-[acyl-carrier protein] => CO2 + ACP + 3-oxo-cis-dodec-5-enoyl-[acyl-carrier protein]  (cytosol)
   Genes: EGBHEG_11405 or EGBHEG_18895 or EGBHEG_25505 or EGBHEG_25510

55. 3-oxoacyl-[acyl-carrier-protein] reductase (n-C12:1) (rxn07987_c0), EC 1.1.1.100
   H+ + NADPH + 3-oxo-cis-dodec-5-enoyl-[acyl-carrier protein] <=> NADP + (R)-3-hydroxy-cis-dodec-5-enoyl-[acyl-carrier protein]  (cytosol)
   Genes: EGBHEG_12445 or EGBHEG_14800

56. 3-hydroxyacyl-[acyl-carrier-protein] dehydratase (n-C12:1) (rxn07976_c0), EC 4.2.1.59, 4.2.1.58, 4.2.1.60, 4.2.1.61
   (R)-3-hydroxy-cis-dodec-5-enoyl-[acyl-carrier protein] => H2O + trans-3-cis-5-dodecenoyl-[acyl-carrier protein]  (cytosol)
   Genes: EGBHEG_18905

57. enoyl-[acyl-carrier-protein] reductase (NADH) (n-C12:1) (rxn08386_c0), EC 1.3.1.9
   H+ + NADH + trans-3-cis-5-dodecenoyl-[acyl-carrier protein] <=> NAD + cis-dodec-5-enoyl-[acyl-carrier protein]  (cytosol)
   Genes: EGBHEG_01665

58. 3-oxoacyl-[acyl-carrier-protein] synthase (n-C14:1) (rxn07998_c0), EC 2.3.1.179, 2.3.1.41
   H+ + Malonyl-acyl-carrierprotein- + cis-dodec-5-enoyl-[acyl-carrier protein] => CO2 + ACP + 3-oxo-cis-myristol-7-eoyl-[acyl-carrier protein]  (cytosol)
   Genes: EGBHEG_11405 or EGBHEG_18895 or EGBHEG_25505 or EGBHEG_25510

59. 3-oxoacyl-[acyl-carrier-protein] reductase (n-C14:1) (rxn07989_c0), EC 1.1.1.100
   H+ + NADPH + 3-oxo-cis-myristol-7-eoyl-[acyl-carrier protein] <=> NADP + (R)-3-hydroxy-cis-myristol-7-eoyl-[acyl-carrier protein]  (cytosol)
   Genes: EGBHEG_12445 or EGBHEG_14800

60. 3-hydroxyacyl-[acyl-carrier-protein] dehydratase (n-C14:1) (rxn07977_c0), EC 4.2.1.59, 4.2.1.58, 4.2.1.60, 4.2.1.61
   (R)-3-hydroxy-cis-myristol-7-eoyl-[acyl-carrier protein] => H2O + trans-3-cis-7-myristoleoyl-[acyl-carrier protein]  (cytosol)
   Genes: EGBHEG_18905

61. enoyl-[acyl-carrier-protein] reductase (NADH) (n-C14:1) (rxn08390_c0), EC 1.3.1.9
   H+ + NADH + trans-3-cis-7-myristoleoyl-[acyl-carrier protein] <=> NAD + Tetradecenoyl-ACP  (cytosol)
   Genes: EGBHEG_01665

62. 3-oxoacyl-[acyl-carrier-protein] synthase (n-C16:1) (rxn08000_c0), EC 2.3.1.179, 2.3.1.41
   H+ + Malonyl-acyl-carrierprotein- + Tetradecenoyl-ACP => CO2 + ACP + 3-oxo-cis-palm-9-eoyl-[acyl-carrier protein]  (cytosol)
   Genes: EGBHEG_11405 or EGBHEG_18895 or EGBHEG_25505 or EGBHEG_25510

63. 3-oxoacyl-[acyl-carrier-protein] reductase (n-C16:1) (rxn07991_c0), EC 1.1.1.100
   H+ + NADPH + 3-oxo-cis-palm-9-eoyl-[acyl-carrier protein] <=> NADP + (R)-3-hydroxy-cis-palm-9-eoyl-[acyl-carrier protein]  (cytosol)
   Genes: EGBHEG_12445 or EGBHEG_14800

64. 3-hydroxyacyl-[acyl-carrier-protein] dehydratase (n-C16:1) (rxn07978_c0), EC 4.2.1.59, 4.2.1.58, 4.2.1.60, 4.2.1.61
   (R)-3-hydroxy-cis-palm-9-eoyl-[acyl-carrier protein] => H2O + trans-3-cis-9-palmitoleoyl-[acyl-carrier protein]  (cytosol)
   Genes: EGBHEG_18905

65. enoyl-[acyl-carrier-protein] reductase (NADH) (n-C16:1) (rxn08394_c0), EC 1.3.1.9
   H+ + NADH + trans-3-cis-9-palmitoleoyl-[acyl-carrier protein] <=> NAD + Hexadecenoyl-ACP  (cytosol)
   Genes: EGBHEG_01665

66. 3-oxoacyl-[acyl-carrier-protein] synthase (n-C18:1) (rxn08002_c0), EC 2.3.1.179, 2.3.1.41
   H+ + Malonyl-acyl-carrierprotein- + Hexadecenoyl-ACP => CO2 + ACP + 3-oxo-cis-vacc-11-enoyl-[acyl-carrier protein]  (cytosol)
   Genes: EGBHEG_11405 or EGBHEG_18895 or EGBHEG_25505 or EGBHEG_25510

67. 3-oxoacyl-[acyl-carrier-protein] reductase (n-C18:1) (rxn07993_c0), EC 1.1.1.100
   H+ + NADPH + 3-oxo-cis-vacc-11-enoyl-[acyl-carrier protein] <=> NADP + (R)-3-hydroxy-cis-vacc-11-enoyl-[acyl-carrier protein]  (cytosol)
   Genes: EGBHEG_12445 or EGBHEG_14800

68. 3-hydroxyacyl-[acyl-carrier-protein] dehydratase (n-C18:1) (rxn07980_c0), EC 4.2.1.59, 4.2.1.58, 4.2.1.60, 4.2.1.61
   (R)-3-hydroxy-cis-vacc-11-enoyl-[acyl-carrier protein] => H2O + trans-3-cis-11-vacceoyl-[acyl-carrier protein]  (cytosol)
   Genes: EGBHEG_18905

69. enoyl-[acyl-carrier-protein] reductase (NADH) (n-C18:1) (rxn08398_c0), EC 1.3.1.9
   H+ + NADH + trans-3-cis-11-vacceoyl-[acyl-carrier protein] <=> NAD + Octadecenoyl-ACP  (cytosol)
   Genes: EGBHEG_01665

70. fatty-acid-CoA ligase (decanoate transport via vectoral Co-A coupling) (rxn08448_c0), EC 6.2.1.3
   ATP [cytosol] + CoA [cytosol] + H+ [extracellular space] + Decanoate [extracellular space] => PPi [cytosol] + 2 H+ [cytosol] + AMP [cytosol] + Decanoyl-CoA [cytosol]
   Genes: EGBHEG_01720

71. fatty-acid-CoA ligase (dodecanoate transport via vectoral Co-A coupling) (rxn08449_c0), EC 6.2.1.3
   ATP [cytosol] + CoA [cytosol] + H+ [extracellular space] + ddca [extracellular space] => PPi [cytosol] + 2 H+ [cytosol] + AMP [cytosol] + Lauroyl-CoA [cytosol]
   Genes: EGBHEG_01720

72. fatty-acid-CoA ligase (tetradecanoate transport via vectoral Co-A coupling) (rxn08450_c0), EC 6.2.1.3
   ATP [cytosol] + CoA [cytosol] + H+ [extracellular space] + Myristic acid [extracellular space] => PPi [cytosol] + 2 H+ [cytosol] + AMP [cytosol] + Myristoyl-CoA [cytosol]
   Genes: EGBHEG_01720

73. fatty-acid-CoA ligase (tetradecenoate transport via vectoral Co-A coupling) (rxn08451_c0), EC 6.2.1.3
   ATP [cytosol] + CoA [cytosol] + H+ [extracellular space] + tetradecenoate [extracellular space] => PPi [cytosol] + H+ [cytosol] + AMP [cytosol] + Tetradecenoyl-CoA [cytosol]
   Genes: EGBHEG_01720

74. fatty-acid-CoA ligase (hexadecanoate transport via vectoral Co-A coupling) (rxn08452_c0), EC 6.2.1.3
   ATP [cytosol] + CoA [cytosol] + H+ [extracellular space] + Palmitate [extracellular space] => PPi [cytosol] + 2 H+ [cytosol] + AMP [cytosol] + Palmitoyl-CoA [cytosol]
   Genes: EGBHEG_01720

75. fatty-acid-CoA ligase (hexadecenoate transport via vectoral Co-A coupling) (rxn08453_c0), EC 6.2.1.3
   ATP [cytosol] + CoA [cytosol] + H+ [extracellular space] + hexadecenoate [extracellular space] => PPi [cytosol] + H+ [cytosol] + AMP [cytosol] + Hexadecenoyl-CoA [cytosol]
   Genes: EGBHEG_01720

76. fatty-acid-CoA ligase (octadecanoate transport via vectoral Co-A coupling) (rxn08454_c0), EC 6.2.1.3
   ATP [cytosol] + CoA [cytosol] + H+ [extracellular space] + ocdca [extracellular space] => PPi [cytosol] + 2 H+ [cytosol] + AMP [cytosol] + strcoa [cytosol]
   Genes: EGBHEG_01720

77. fatty-acid-CoA ligase (octadecenoate transport via vectoral Co-A coupling) (rxn08455_c0), EC 6.2.1.3
   ATP [cytosol] + CoA [cytosol] + H+ [extracellular space] + octadecenoate [extracellular space] => PPi [cytosol] + H+ [cytosol] + AMP [cytosol] + Octadecenoyl-CoA [cytosol]
   Genes: EGBHEG_01720

78. fatty-acid-CoA ligase (hexanoate transport via vectoral Co-A coupling) (rxn08456_c0), EC 6.2.1.3
   ATP [cytosol] + CoA [cytosol] + H+ [extracellular space] + Hexanoate [extracellular space] => PPi [cytosol] + 2 H+ [cytosol] + AMP [cytosol] + Hexanoyl-CoA [cytosol]
   Genes: EGBHEG_01720

79. fatty-acid-CoA ligase (octanoate transport via vectoral Co-A coupling) (rxn08457_c0), EC 6.2.1.3
   ATP [cytosol] + CoA [cytosol] + H+ [extracellular space] + octanoate [extracellular space] => PPi [cytosol] + 2 H+ [cytosol] + AMP [cytosol] + Octanoyl-CoA [cytosol]
   Genes: EGBHEG_01720

80. fatty-acid--CoA ligase (octadecynoate) (rxn09447_c0), EC 6.2.1.3
   ATP + CoA + octadecynoate => PPi + AMP + Octadecynoyl-CoA  (cytosol)
   Genes: EGBHEG_01720

81. fatty-acyl-ACP hydrolase (rxn09456_c0), EC 3.1.2.14
   H2O + Octadecanoyl-ACP => H+ + ACP + ocdca  (cytosol)

82. fatty-acid--CoA ligase (Iso-C16:1) (rxn10019_c0), EC 6.2.1.3
   ATP + CoA + Fatty acid (Iso-C16:1) <=> PPi + H+ + AMP + Iso-C16:1 CoA  (cytosol)
   Genes: EGBHEG_01720

83. fatty-acid--CoA ligase (anteiso-C17:1) (rxn10020_c0), EC 6.2.1.3
   ATP + CoA + Fatty acid (Anteiso-C17:1) <=> PPi + H+ + AMP + Anteiso-C17:1 CoA  (cytosol)
   Genes: EGBHEG_01720

84. fatty-acid--CoA ligase (Iso-C17:1) (rxn10021_c0), EC 6.2.1.3
   ATP + CoA + Fatty acid (Iso-C17:1) <=> PPi + H+ + AMP + Iso-C17:1 CoA  (cytosol)
   Genes: EGBHEG_01720

85. fatty-acid--CoA ligase (Iso-C14:0) (rxn10404_c0), EC 6.2.1.3
   ATP + CoA + fa1 => PPi + AMP + Iso-C14:0 CoA  (cytosol)
   Genes: EGBHEG_01720

86. fatty-acid--CoA ligase (anteiso-C15:0) (rxn10405_c0), EC 6.2.1.3
   ATP + CoA + fa4 => PPi + AMP + Anteiso-C15:0 CoA  (cytosol)
   Genes: EGBHEG_01720

87. fatty-acid--CoA ligase (Iso-C15:0) (rxn10406_c0), EC 6.2.1.3
   ATP + CoA + fa3 => PPi + AMP + Iso-C15:0 CoA  (cytosol)
   Genes: EGBHEG_01720

88. fatty-acid--CoA ligase (Iso-C16:0) (rxn10407_c0), EC 6.2.1.3
   ATP + CoA + fa6 => PPi + AMP + Iso-C16:0 CoA  (cytosol)
   Genes: EGBHEG_01720

89. fatty-acid--CoA ligase (Iso-C17:0) (rxn10409_c0), EC 6.2.1.3
   ATP + CoA + fa11 => PPi + AMP + Iso-C17:0 CoA  (cytosol)
   Genes: EGBHEG_01720

90. acyl coa transferase (c18:1(c9)) (rxn12282_c0), EC 6.2.1.3
   ATP + CoA + Oleate => PPi + H+ + AMP + cis-octadec-9-enoyl-coa  (cytosol)
   Genes: EGBHEG_01720

91. b-ketoacyl synthetase (Iso-C14:0) (rxn13667_c0), EC 2.3.1.179, 2.3.1.41
   12 H+ + 8 NADPH + 4 Malonyl-acyl-carrierprotein- + Iso-C6:0 ACP => 4 H2O + 4 CO2 + 8 NADP + 4 ACP + Iso-C14:0 ACP  (cytosol)
   Genes: EGBHEG_11405 or EGBHEG_18895 or EGBHEG_25505 or EGBHEG_25510

92. b-ketoacyl synthetase (Iso-C15:0) (rxn13668_c0), EC 2.3.1.179, 2.3.1.41
   12 H+ + 8 NADPH + 4 Malonyl-acyl-carrierprotein- + Iso-C7:0 ACP => 4 H2O + 4 CO2 + 8 NADP + 4 ACP + iso-C15:0 ACP  (cytosol)
   Genes: EGBHEG_11405 or EGBHEG_18895 or EGBHEG_25505 or EGBHEG_25510

93. b-ketoacyl synthetase (C15:0) (rxn13669_c0), EC 2.3.1.179, 2.3.1.41
   15 H+ + 10 NADPH + 5 Malonyl-acyl-carrierprotein- + Fatty Acid (n-C5:0 ACP) => 5 H2O + 5 CO2 + 10 NADP + 5 ACP + pentadecanoyl-ACP (n-C15:0ACP)  (cytosol)
   Genes: EGBHEG_11405 or EGBHEG_18895 or EGBHEG_25505 or EGBHEG_25510

94. b-ketoacyl synthetase (Iso-C16:0) (rxn13671_c0), EC 2.3.1.179, 2.3.1.41
   15 H+ + 10 NADPH + 5 Malonyl-acyl-carrierprotein- + Iso-C6:0 ACP => 5 H2O + 5 CO2 + 10 NADP + 5 ACP + Iso-C16:0 ACP  (cytosol)
   Genes: EGBHEG_11405 or EGBHEG_18895 or EGBHEG_25505 or EGBHEG_25510

95. b-ketoacyl synthetase (C17:0) (rxn13673_c0), EC 2.3.1.179, 2.3.1.41
   18 H+ + 12 NADPH + 6 Malonyl-acyl-carrierprotein- + Fatty Acid (n-C5:0 ACP) => 6 H2O + 6 CO2 + 12 NADP + 6 ACP + heptadecanoyl-ACP (n-C17:0ACP)  (cytosol)
   Genes: EGBHEG_11405 or EGBHEG_18895 or EGBHEG_25505 or EGBHEG_25510